Pathway: Metabolic pathways - Salmonella enterica subsp. enterica serovar Javiana (part 4 of 10)
KEGG pathway senj01100
Organism: Salmonella enterica subsp. enterica serovar Javiana (Prokaryotes > Bacteria > Enterobacteria > Salmonella)
The steps and any description are KEGG's general ones. This genome's genes are matched to them by orthology.

[Und-P-alpha-L-Ara4N biosynthesis, UDP-Glc => UDP-L-Ara4FN => Und-P-alpha-L-Ara4N (module M00761, complete in this genome)]
1. UDP-glucose <=> UDP-glucuronate. UDP-glucose + H2O + 2 NAD+ <=> UDP-glucuronate + 2 NADH + 2 H+ (R00286, EC 1.1.1.22). Catalysed by UDPglucose 6-dehydrogenase: CFSAN001992_01030.
2. UDP-glucuronate <=> UDP-L-Ara4O. UDP-glucuronate + NAD+ <=> UDP-L-Ara4O + CO2 + NADH + H+ (R07658, EC 1.1.1.305). Catalysed by UDP-4-amino-4-deoxy-L-arabinose formyltransferase / UDP-glucuronic acid dehydrogenase (UDP-4-keto-hexauronic acid decarboxylating): CFSAN001992_22080.
3. UDP-L-Ara4O <=> UDP-L-Ara4N. UDP-L-Ara4O + L-Glutamate <=> UDP-L-Ara4N + 2-Oxoglutarate (R07659, EC 2.6.1.87). Catalysed by UDP-4-amino-4-deoxy-L-arabinose-oxoglutarate aminotransferase: CFSAN001992_22090.
4. UDP-L-Ara4N <=> UDP-L-Ara4FN. 10-Formyltetrahydrofolate + UDP-L-Ara4N <=> Tetrahydrofolate + UDP-L-Ara4FN (R07660, EC 2.1.2.13). Catalysed by UDP-4-amino-4-deoxy-L-arabinose formyltransferase / UDP-glucuronic acid dehydrogenase (UDP-4-keto-hexauronic acid decarboxylating): CFSAN001992_22080.
5. UDP-L-Ara4FN <=> Undecaprenyl phosphate alpha-L-Ara4FN. UDP-L-Ara4FN + di-trans,poly-cis-Undecaprenyl phosphate <=> Undecaprenyl phosphate alpha-L-Ara4FN + UDP (R07661, EC 2.4.2.53). Catalysed by undecaprenyl-phosphate 4-deoxy-4-formamido-L-arabinose transferase: CFSAN001992_22085.
6. Undecaprenyl phosphate alpha-L-Ara4FN <=> Undecaprenyl phosphate alpha-L-Ara4N. Undecaprenyl phosphate alpha-L-Ara4FN + H2O <=> Undecaprenyl phosphate alpha-L-Ara4N + Formate (R07662, EC 3.5.1.-). Catalysed by undecaprenyl phosphate-alpha-L-ara4FN deformylase: CFSAN001992_22075.

[Trehalose biosynthesis, D-glucose-1P => trehalose (module M00565, complete in this genome)]
1. D-Glucose 1-phosphate <=> ADP-glucose. ATP + D-Glucose 1-phosphate <=> Diphosphate + ADP-glucose (R00948, EC 2.7.7.27). Catalysed by glucose-1-phosphate adenylyltransferase: glgC (CFSAN001992_15950).
2. ADP-glucose <=> Amylose. ADP-glucose + Amylose <=> ADP + Amylose (R02421, EC 2.4.1.21). Catalysed by starch synthase: glgA (CFSAN001992_15955).
3. Amylose <=> Starch (R02110, EC 2.4.1.18). Catalysed by 1,4-alpha-glucan branching enzyme: CFSAN001992_15940.
4. Starch <=> Maltodextrin. Starch + n H2O <=> (n+1) Maltodextrin (R11261, EC 3.2.1.68). Catalysed by isoamylase: CFSAN001992_03765.
5. Maltodextrin <=> 1-alpha-D-[(1->4)-alpha-D-Glucosyl](n-1)-alpha-D-glucopyranoside (R01824, EC 5.4.99.15). Catalysed by (1->4)-alpha-D-glucan 1-alpha-D-glucosylmutase: CFSAN001992_03760.
6. 1-alpha-D-[(1->4)-alpha-D-Glucosyl](n-1)-alpha-D-glucopyranoside <=> alpha,alpha-Trehalose. 1-alpha-D-[(1->4)-alpha-D-Glucosyl](n-1)-alpha-D-glucopyranoside + H2O <=> alpha,alpha-Trehalose + Maltodextrin (R11256, EC 3.2.1.141). Catalysed by maltooligosyltrehalose trehalohydrolase: CFSAN001992_03755.

[Pyrimidine deoxyribonucleotide biosynthesis, UDP => dTTP (module M00938, complete in this genome)]
1. UDP <=> dUDP. Reaction R02018 (CFSAN001992_19480, CFSAN001992_22170, nrdF, nrdB), as in step 7 of module M00053.
2. dUDP <=> dUTP. Reaction R02331 (ndk), as in step 8 of module M00053.
3. dUTP <=> dUMP. dUTP + H2O <=> dUMP + Diphosphate (R02100, EC 3.6.1.23). Catalysed by dUTP diphosphatase: dut (CFSAN001992_14995).
4. dUMP <=> dTMP. dUMP + 5,10-Methylenetetrahydrofolate <=> Dihydrofolate + dTMP (R02101, EC 2.1.1.45). Catalysed by thymidylate synthase: thyA (CFSAN001992_18565).
5. dTMP <=> dTDP. ATP + dTMP <=> ADP + dTDP (R02094, EC 2.7.4.9). Catalysed by dTMP kinase: tmk (CFSAN001992_05610).
6. dTDP <=> dTTP. ATP + dTDP <=> ADP + dTTP (R02093, EC 2.7.4.6). Catalysed by nucleoside-diphosphate kinase: ndk.

[CDP-Tyv biosynthesis, Glc-1P => CDP-Par => CDP-Tyv (module M01029, complete in this genome)]
1. D-Glucose 1-phosphate <=> CDP-glucose. CTP + D-Glucose 1-phosphate <=> Diphosphate + CDP-glucose (R00956, EC 2.7.7.33). Catalysed by glucose-1-phosphate cytidylyltransferase: CFSAN001992_00965.
2. CDP-glucose <=> CDP-4-dehydro-6-deoxy-D-glucose. CDP-glucose <=> CDP-4-dehydro-6-deoxy-D-glucose + H2O (R02426, EC 4.2.1.45). Catalysed by CDP-glucose 4,6-dehydratase: CFSAN001992_00970.
3. CDP-4-dehydro-6-deoxy-D-glucose <=> CDP-4-dehydro-3,6-dideoxy-D-glucose. CDP-4-dehydro-3,6-dideoxy-D-glucose + NAD+ + H2O <=> CDP-4-dehydro-6-deoxy-D-glucose + NADH + H+ (R03391, EC 1.17.1.1). Catalysed by CDP-4-dehydro-6-deoxyglucose reductase, E3: CFSAN001992_00960; CDP-4-dehydro-6-deoxyglucose reductase, E1: CFSAN001992_00975. Alternatively: CDP-4-dehydro-3,6-dideoxy-D-glucose + NADP+ + H2O <=> CDP-4-dehydro-6-deoxy-D-glucose + NADPH + H+ (R03392, EC 1.17.1.1). Catalysed by CDP-4-dehydro-6-deoxyglucose reductase, E3: CFSAN001992_00960; CDP-4-dehydro-6-deoxyglucose reductase, E1: CFSAN001992_00975.
4. CDP-4-dehydro-3,6-dideoxy-D-glucose <=> CDP-3,6-dideoxy-D-glucose. CDP-3,6-dideoxy-D-glucose + NADP+ <=> CDP-4-dehydro-3,6-dideoxy-D-glucose + NADPH + H+ (R04265, EC 1.1.1.342). Catalysed by CDP-paratose synthetase: CFSAN001992_00980.
5. CDP-3,6-dideoxy-D-glucose <=> CDP-3,6-dideoxy-D-mannose (R04266, EC 5.1.3.10). Catalysed by CDP-paratose 2-epimerase: CFSAN001992_00985.

[Ornithine biosynthesis, glutamate => ornithine (module M00028, complete in this genome)]
1. L-Glutamate <=> N-Acetyl-L-glutamate. Acetyl-CoA + L-Glutamate <=> CoA + N-Acetyl-L-glutamate (R00259, EC 2.3.1.1). Catalysed by amino-acid N-acetyltransferase: CFSAN001992_18615.
2. N-Acetyl-L-glutamate <=> N-Acetyl-L-glutamate 5-phosphate. ATP + N-Acetyl-L-glutamate <=> ADP + N-Acetyl-L-glutamate 5-phosphate (R02649, EC 2.7.2.8). Catalysed by acetylglutamate kinase: CFSAN001992_13080.
3. N-Acetyl-L-glutamate 5-phosphate <=> N-Acetyl-L-glutamate 5-semialdehyde. N-Acetyl-L-glutamate 5-semialdehyde + Orthophosphate + NADP+ <=> N-Acetyl-L-glutamate 5-phosphate + NADPH + H+ (R03443, EC 1.2.1.38). Catalysed by N-acetyl-gamma-glutamyl-phosphate reductase: argC (CFSAN001992_13085).
4. N-Acetyl-L-glutamate 5-semialdehyde <=> N-Acetylornithine. N-Acetylornithine + 2-Oxoglutarate <=> N-Acetyl-L-glutamate 5-semialdehyde + L-Glutamate (R02283, EC 2.6.1.11). Catalysed by acetylornithine/N-succinyldiaminopimelate aminotransferase: argD.
5. N-Acetylornithine <=> L-Ornithine. N-Acetylornithine + H2O <=> Acetate + L-Ornithine (R00669, EC 3.5.1.16). Catalysed by acetylornithine deacetylase: CFSAN001992_13090.

[Guanine ribonucleotide biosynthesis, IMP => GDP,GTP (module M00050, complete in this genome)]
1. IMP <=> Xanthosine 5'-phosphate. IMP + NAD+ + H2O <=> Xanthosine 5'-phosphate + NADH + H+ (R01130, EC 1.1.1.205). Catalysed by IMP dehydrogenase: CFSAN001992_20995.
2. Xanthosine 5'-phosphate <=> GMP. ATP + Xanthosine 5'-phosphate + Ammonia <=> AMP + Diphosphate + GMP (R01230, EC 6.3.5.2). Catalysed by GMP synthase (glutamine-hydrolysing): guaA (CFSAN001992_21000), CFSAN001992_21385. Alternatively: ATP + Xanthosine 5'-phosphate + L-Glutamine + H2O <=> AMP + Diphosphate + GMP + L-Glutamate (R01231, EC 6.3.5.2). Catalysed by GMP synthase (glutamine-hydrolysing): guaA, CFSAN001992_21385.
3. GMP <=> GDP. ATP + GMP <=> ADP + GDP (R00332, EC 2.7.4.8). Catalysed by guanylate kinase: gmk (CFSAN001992_14945).
4. GDP <=> GTP. ATP + GDP <=> ADP + GTP (R00330, EC 2.7.4.6). Catalysed by nucleoside-diphosphate kinase: ndk.

[Pyrimidine ribonucleotide biosynthesis, UMP => UDP/UTP,CDP/CTP (module M00052, complete in this genome)]
1. UMP <=> UDP. ATP + UMP <=> ADP + UDP (R00158, EC 2.7.4.22). Catalysed by uridylate kinase: pyrH (CFSAN001992_09890).
2. UDP <=> UTP. ATP + UDP <=> ADP + UTP (R00156, EC 2.7.4.6). Catalysed by nucleoside-diphosphate kinase: ndk.
3. UTP <=> CTP. ATP + UTP + Ammonia <=> ADP + Orthophosphate + CTP (R00571, EC 6.3.4.2). Catalysed by CTP synthase: pyrG (CFSAN001992_18810). Alternatively: ATP + UTP + L-Glutamine + H2O <=> ADP + Orthophosphate + CTP + L-Glutamate (R00573, EC 6.3.4.2). Catalysed by CTP synthase: pyrG.
4. CTP <=> CDP. ATP + CDP <=> ADP + CTP (R00570, EC 2.7.4.6). Catalysed by nucleoside-diphosphate kinase: ndk.

[Glucuronate degradation, glucuronate => pyruvate + glyceraldehyde-3P (module M00061, complete in this genome)]
1. D-Glucuronate <=> D-Fructuronate (R01482, EC 5.3.1.12). Catalysed by glucuronate isomerase: CFSAN001992_17865.
2. D-Fructuronate <=> D-Mannonate. D-Mannonate + NAD+ <=> D-Fructuronate + NADH + H+ (R02454, EC 1.1.1.57). Catalysed by fructuronate reductase: CFSAN001992_04040, CFSAN001992_17870.
3. D-Mannonate <=> 2-Dehydro-3-deoxy-D-gluconate. D-Mannonate <=> 2-Dehydro-3-deoxy-D-gluconate + H2O (R05606, EC 4.2.1.8). Catalysed by mannonate dehydratase: CFSAN001992_17875; mannonate dehydratase: CFSAN001992_04055.
4. 2-Dehydro-3-deoxy-D-gluconate <=> 2-Dehydro-3-deoxy-6-phospho-D-gluconate. ATP + 2-Dehydro-3-deoxy-D-gluconate <=> ADP + 2-Dehydro-3-deoxy-6-phospho-D-gluconate (R01541, EC 2.7.1.45). Catalysed by 2-dehydro-3-deoxygluconokinase: CFSAN001992_15575.
5. 2-Dehydro-3-deoxy-6-phospho-D-gluconate <=> Pyruvate + D-Glyceraldehyde 3-phosphate. 2-Dehydro-3-deoxy-6-phospho-D-gluconate <=> D-Glyceraldehyde 3-phosphate + Pyruvate (R05605, EC 4.1.2.14). Catalysed by 2-dehydro-3-deoxyphosphogluconate aldolase / (4S)-4-hydroxy-2-oxoglutarate aldolase: CFSAN001992_02010; 2-dehydro-3-deoxy-phosphogluconate aldolase: CFSAN001992_14810.

[ADP-LDmanHep biosynthesis, sedoheptulose-7P => ADP-LDmanHep (module M00064, complete in this genome)]
1. Sedoheptulose 7-phosphate <=> D-glycero-beta-D-manno-Heptose 7-phosphate (R05645, EC 5.3.1.28). Catalysed by D-sedoheptulose 7-phosphate isomerase: gmhA (CFSAN001992_09640).
2. D-glycero-beta-D-manno-Heptose 7-phosphate <=> D-glycero-beta-D-manno-Heptose 1,7-bisphosphate. ATP + D-glycero-beta-D-manno-Heptose 7-phosphate <=> ADP + D-glycero-beta-D-manno-Heptose 1,7-bisphosphate (R05646, EC 2.7.1.167). Catalysed by D-beta-D-heptose 7-phosphate kinase / D-beta-D-heptose 1-phosphate adenosyltransferase: CFSAN001992_17535.
3. D-glycero-beta-D-manno-Heptose 1,7-bisphosphate <=> D-glycero-beta-D-manno-Heptose 1-phosphate. D-glycero-beta-D-manno-Heptose 1,7-bisphosphate + H2O <=> D-glycero-beta-D-manno-Heptose 1-phosphate + Orthophosphate (R05647, EC 3.1.3.82). Catalysed by D-glycero-D-manno-heptose 1,7-bisphosphate phosphatase: CFSAN001992_09735.
4. D-glycero-beta-D-manno-Heptose 1-phosphate <=> ADP-D-glycero-beta-D-manno-heptose. ATP + D-glycero-beta-D-manno-Heptose 1-phosphate <=> Diphosphate + ADP-D-glycero-beta-D-manno-heptose (R05644, EC 2.7.7.70). Catalysed by D-beta-D-heptose 7-phosphate kinase / D-beta-D-heptose 1-phosphate adenosyltransferase: CFSAN001992_17535.
5. ADP-D-glycero-beta-D-manno-heptose <=> ADP-L-glycero-beta-D-manno-heptose (R05176, EC 5.1.3.20). Catalysed by ADP-L-glycero-D-manno-heptose 6-epimerase: rfaD (CFSAN001992_15100).

[Pentose phosphate pathway, oxidative phase, glucose-6P => ribulose-5P (module M00006, complete in this genome)]
1. beta-D-Glucose 6-phosphate <=> D-Glucono-1,5-lactone 6-phosphate. beta-D-Glucose 6-phosphate + NADP+ <=> D-Glucono-1,5-lactone 6-phosphate + NADPH + H+ (R02736, EC 1.1.1.363, 1.1.1.49). Catalysed by glucose-6-phosphate 1-dehydrogenase: CFSAN001992_02000. Alternatively: beta-D-Glucose 6-phosphate + NAD+ <=> D-Glucono-1,5-lactone 6-phosphate + NADH + H+ (R10907, EC 1.1.1.363). Catalysed by glucose-6-phosphate 1-dehydrogenase: CFSAN001992_02000.
2. D-Glucono-1,5-lactone 6-phosphate <=> 6-Phospho-D-gluconate. D-Glucono-1,5-lactone 6-phosphate + H2O <=> 6-Phospho-D-gluconate (R02035, EC 3.1.1.31). Catalysed by 6-phosphogluconolactonase: CFSAN001992_07500.
3. 6-Phospho-D-gluconate <=> D-Ribulose 5-phosphate. 6-Phospho-D-gluconate + NADP+ <=> D-Ribulose 5-phosphate + CO2 + NADPH + H+ (R01528, EC 1.1.1.44). Catalysed by 6-phosphogluconate dehydrogenase: CFSAN001992_01025. Alternatively: 6-Phospho-D-gluconate + NAD+ <=> D-Ribulose 5-phosphate + CO2 + NADH + H+ (R10221, EC 1.1.1.343). Catalysed by 6-phosphogluconate dehydrogenase: CFSAN001992_01025.

[NAD biosynthesis, aspartate => quinolinate => NAD (module M00115, complete in this genome)]
1. L-Aspartate <=> Iminoaspartate. L-Aspartate + Oxygen <=> Iminoaspartate + Hydrogen peroxide (R00481, EC 1.4.3.16). Catalysed by L-aspartate oxidase: CFSAN001992_20440.
2. Iminoaspartate <=> Quinolinate. Quinolinate + 2 H2O + Orthophosphate <=> Iminoaspartate + Glycerone phosphate (R04292, EC 2.5.1.72). Catalysed by quinolinate synthase: CFSAN001992_07620.
3. Quinolinate <=> Nicotinate D-ribonucleotide. Nicotinate D-ribonucleotide + Diphosphate + CO2 <=> Quinolinate + 5-Phospho-alpha-D-ribose 1-diphosphate (R03348, EC 2.4.2.19). Catalysed by nicotinate-nucleotide pyrophosphorylase (carboxylating): CFSAN001992_10270.
4. Nicotinate D-ribonucleotide <=> Deamino-NAD+. ATP + Nicotinate D-ribonucleotide <=> Diphosphate + Deamino-NAD+ (R03005, EC 2.7.7.1, 2.7.7.18). Catalysed by nicotinate-nucleotide adenylyltransferase: nadD (CFSAN001992_08100); HTH-type transcriptional regulator, transcriptional repressor of NAD biosynthesis genes: CFSAN001992_11135.
5. Deamino-NAD+ <=> NAD+. ATP + Deamino-NAD+ + Ammonia <=> AMP + Diphosphate + NAD+ (R00189, EC 6.3.1.5). Catalysed by NAD+ synthase: nadE (CFSAN001992_05045).

[Pantothenate biosynthesis, valine/L-aspartate => pantothenate (module M00119, complete in this genome)]
1. L-Valine <=> 3-Methyl-2-oxobutanoic acid. Reaction R01214 (CFSAN001992_14155), as in step 5 of module M00019.
2. 3-Methyl-2-oxobutanoic acid <=> 2-Dehydropantoate. 5,10-Methylenetetrahydrofolate + 3-Methyl-2-oxobutanoic acid + H2O <=> Tetrahydrofolate + 2-Dehydropantoate (R01226, EC 2.1.2.11). Catalysed by 3-methyl-2-oxobutanoate hydroxymethyltransferase: panB (CFSAN001992_10085).
3. 2-Dehydropantoate <=> (R)-Pantoate. (R)-Pantoate + NADP+ <=> 2-Dehydropantoate + NADPH + H+ (R02472, EC 1.1.1.169). Catalysed by 2-dehydropantoate 2-reductase: CFSAN001992_09025, CFSAN001992_20675.
4. New starting compound: L-Aspartate <=> beta-Alanine. L-Aspartate <=> beta-Alanine + CO2 (R00489, EC 4.1.1.11). Catalysed by aspartate 1-decarboxylase: CFSAN001992_10095.
5. (R)-Pantoate + beta-Alanine <=> Pantothenate. ATP + (R)-Pantoate + beta-Alanine <=> AMP + Diphosphate + Pantothenate (R02473, EC 6.3.2.1). Catalysed by pantoate--beta-alanine ligase: panC (CFSAN001992_10090).

[Coenzyme A biosynthesis, pantothenate => CoA (module M00120, complete in this genome)]
1. Pantothenate <=> D-4'-Phosphopantothenate. ATP + Pantothenate <=> ADP + D-4'-Phosphopantothenate (R03018, EC 2.7.1.33). Catalysed by type I pantothenate kinase: CFSAN001992_13025.
2. D-4'-Phosphopantothenate <=> (R)-4'-Phosphopantothenoyl-L-cysteine. CTP + D-4'-Phosphopantothenate + L-Cysteine <=> CMP + Diphosphate + (R)-4'-Phosphopantothenoyl-L-cysteine (R04231, EC 6.3.2.5). Catalysed by phosphopantothenoylcysteine decarboxylase / phosphopantothenate---cysteine ligase: CFSAN001992_15000.
3. (R)-4'-Phosphopantothenoyl-L-cysteine <=> Pantetheine 4'-phosphate. (R)-4'-Phosphopantothenoyl-L-cysteine <=> Pantetheine 4'-phosphate + CO2 (R03269, EC 4.1.1.36). Catalysed by phosphopantothenoylcysteine decarboxylase / phosphopantothenate---cysteine ligase: CFSAN001992_15000.
4. Pantetheine 4'-phosphate <=> Dephospho-CoA. ATP + Pantetheine 4'-phosphate <=> Diphosphate + Dephospho-CoA (R03035, EC 2.7.7.3). Catalysed by pantetheine-phosphate adenylyltransferase: coaD (CFSAN001992_15025).
5. Dephospho-CoA <=> CoA. ATP + Dephospho-CoA <=> ADP + CoA (R00130, EC 2.7.1.24). Catalysed by dephospho-CoA kinase: coaE (CFSAN001992_10295).

[Biotin biosynthesis, pimeloyl-ACP/CoA => biotin (module M00123, complete in this genome)]
1. Pimeloyl-[acyl-carrier protein] <=> 8-Amino-7-oxononanoate. Pimeloyl-[acyl-carrier protein] + L-Alanine <=> 8-Amino-7-oxononanoate + Acyl-carrier protein + CO2 (R10124, EC 2.3.1.47). Catalysed by 8-amino-7-oxononanoate synthase: CFSAN001992_07450.
2. New starting compound: Pimeloyl-CoA <=> 8-Amino-7-oxononanoate. Pimeloyl-CoA + L-Alanine <=> 8-Amino-7-oxononanoate + CoA + CO2 (R03210, EC 2.3.1.47). Catalysed by 8-amino-7-oxononanoate synthase: CFSAN001992_07450.
3. 8-Amino-7-oxononanoate <=> 7,8-Diaminononanoate. S-Adenosyl-L-methionine + 8-Amino-7-oxononanoate <=> S-Adenosyl-4-methylthio-2-oxobutanoate + 7,8-Diaminononanoate (R03231, EC 2.6.1.62). Catalysed by adenosylmethionine---8-amino-7-oxononanoate aminotransferase: CFSAN001992_07460.
4. 7,8-Diaminononanoate <=> Dethiobiotin. ATP + 7,8-Diaminononanoate + CO2 <=> ADP + Orthophosphate + Dethiobiotin (R03182, EC 6.3.3.3). Catalysed by dethiobiotin synthetase: CFSAN001992_04135, bioD (CFSAN001992_07440).
5. Dethiobiotin <=> Biotin. Dethiobiotin + Sulfur donor + 2 S-Adenosyl-L-methionine + 2 e- + 2 H+ <=> Biotin + 2 L-Methionine + 2 5'-Deoxyadenosine (R01078, EC 2.8.1.6). Catalysed by biotin synthase: CFSAN001992_07455.

[Homoprotocatechuate degradation, homoprotocatechuate => 2-oxohept-3-enedioate (module M00533, complete in this genome)]
1. 3,4-Dihydroxyphenylacetate <=> 2-Hydroxy-5-carboxymethylmuconate semialdehyde. 3,4-Dihydroxyphenylacetate + Oxygen <=> 2-Hydroxy-5-carboxymethylmuconate semialdehyde (R03303, EC 1.13.11.15). Catalysed by 3,4-dihydroxyphenylacetate 2,3-dioxygenase: CFSAN001992_06130.
2. 2-Hydroxy-5-carboxymethylmuconate semialdehyde <=> 5-Carboxymethyl-2-hydroxymuconate. 2-Hydroxy-5-carboxymethylmuconate semialdehyde + NAD+ + H2O <=> 5-Carboxymethyl-2-hydroxymuconate + NADH + H+ (R04418, EC 1.2.1.60). Catalysed by 5-carboxymethyl-2-hydroxymuconic-semialdehyde dehydrogenase: CFSAN001992_06135.
3. 5-Carboxymethyl-2-hydroxymuconate <=> 5-Carboxy-2-oxohept-3-enedioate (R04379, EC 5.3.3.10). Catalysed by 5-carboxymethyl-2-hydroxymuconate isomerase: CFSAN001992_06125.
4. 5-Carboxy-2-oxohept-3-enedioate <=> 2-Hydroxyhepta-2,4-dienedioate. 5-Carboxy-2-oxohept-3-enedioate <=> 2-Hydroxyhepta-2,4-dienedioate + CO2 (R04380, EC 4.1.1.68). Catalysed by 5-oxopent-3-ene-1,2,5-tricarboxylate decarboxylase / 2-hydroxyhepta-2,4-diene-1,7-dioate isomerase: CFSAN001992_06140.
5. 2-Hydroxyhepta-2,4-dienedioate <=> 2-Oxohept-3-enedioate. 2-Oxohept-3-enedioate <=> 2-Hydroxyhepta-2,4-dienedioate (R04134, EC 5.3.3.-). Catalysed by 5-oxopent-3-ene-1,2,5-tricarboxylate decarboxylase / 2-hydroxyhepta-2,4-diene-1,7-dioate isomerase: CFSAN001992_06140.

[Ascorbate degradation, ascorbate => D-xylulose-5P (module M00550, complete in this genome)]
1. Ascorbate <=> L-Ascorbate 6-phosphate. Protein N(pi)-phospho-L-histidine + Ascorbate <=> Protein histidine + L-Ascorbate 6-phosphate (R07671, EC 2.7.1.194). Catalysed by ascorbate PTS system EIIA or EIIAB component: CFSAN001992_11955, CFSAN001992_21865; ascorbate PTS system EIIB component: CFSAN001992_11960, CFSAN001992_21870; ascorbate PTS system EIIC component: CFSAN001992_07020, ulaA (CFSAN001992_11965), ulaA (CFSAN001992_21875).
2. L-Ascorbate 6-phosphate <=> 3-Dehydro-L-gulonate 6-phosphate. L-Ascorbate 6-phosphate + H2O <=> 3-Dehydro-L-gulonate 6-phosphate (R07677, EC 3.1.1.-). Catalysed by L-ascorbate 6-phosphate lactonase: CFSAN001992_11970.
3. 3-Dehydro-L-gulonate 6-phosphate <=> L-Xylulose 5-phosphate. 3-Dehydro-L-gulonate 6-phosphate + H+ <=> L-Xylulose 5-phosphate + CO2 (R07125, EC 4.1.1.85). Catalysed by 3-dehydro-L-gulonate-6-phosphate decarboxylase: ulaD (CFSAN001992_11950), sgbH (CFSAN001992_15270).
4. L-Xylulose 5-phosphate <=> L-Ribulose 5-phosphate. L-Ribulose 5-phosphate <=> L-Xylulose 5-phosphate (R03244, EC 5.1.3.22). Catalysed by L-ribulose-5-phosphate 3-epimerase: CFSAN001992_11945, CFSAN001992_15265.
5. L-Ribulose 5-phosphate <=> D-Xylulose 5-phosphate (R05850, EC 5.1.3.4). Catalysed by L-ribulose-5-phosphate 4-epimerase: araD (CFSAN001992_10505), sgaE (CFSAN001992_11940), sgbE (CFSAN001992_15260).

[Dissimilatory nitrate reduction, nitrate => ammonia (module M00530, complete in this genome)]
1. Nitrate <=> Nitrite. Nitrite + Acceptor + H2O <=> Nitrate + Reduced acceptor (R00798, EC 1.7.99.-). Catalysed by nitrate reductase / nitrite oxidoreductase, alpha subunit: narZ (CFSAN001992_03650); nitrate reductase / nitrite oxidoreductase, beta subunit: narY (CFSAN001992_03645); nitrate reductase gamma subunit: CFSAN001992_03635; nitrate reductase (cytochrome): CFSAN001992_22260; nitrate reductase (cytochrome), electron transfer subunit: napB (CFSAN001992_22275). Alternatively: Nitrate + Hydroquinone <=> Nitrite + Quinone + H2O (R09497, EC 1.7.5.1). Catalysed by nitrate reductase / nitrite oxidoreductase, alpha subunit: narZ; nitrate reductase / nitrite oxidoreductase, beta subunit: narY; nitrate reductase gamma subunit: CFSAN001992_03635. Alternatively: 2 Ferrocytochrome + Nitrate <=> 2 Ferricytochrome + Nitrite + H2O (R03071, EC 1.9.6.1). Catalysed by nitrate reductase (cytochrome): CFSAN001992_22260.
2. Nitrite <=> Ammonia. Ammonia + 3 NAD+ + 2 H2O <=> Nitrite + 3 NADH + 3 H+ (R00787, EC 1.7.1.15). Catalysed by nitrite reductase (NADH) large subunit: CFSAN001992_16205; nitrite reductase (NADH) small subunit: nirD (CFSAN001992_16200). Alternatively: Ammonia + 2 H2O + 6 Ferricytochrome c <=> Nitrite + 6 Ferrocytochrome c + 6 H+ (R05712, EC 1.7.2.2). Catalysed by nitrite reductase (cytochrome c-552): nrfA (CFSAN001992_12495).

[Arginine succinyltransferase pathway, arginine => glutamate (module M00879, complete in this genome)]
1. L-Arginine <=> N2-Succinyl-L-arginine. Succinyl-CoA + L-Arginine <=> CoA + N2-Succinyl-L-arginine (R00832, EC 2.3.1.109). Catalysed by arginine N-succinyltransferase: CFSAN001992_05075.
2. N2-Succinyl-L-arginine <=> N2-Succinyl-L-ornithine. N2-Succinyl-L-arginine + 2 H2O <=> N2-Succinyl-L-ornithine + CO2 + 2 Ammonia (R04189, EC 3.5.3.23). Catalysed by succinylarginine dihydrolase: CFSAN001992_05065.
3. N2-Succinyl-L-ornithine <=> N-Succinyl-L-glutamate 5-semialdehyde. N2-Succinyl-L-ornithine + 2-Oxoglutarate <=> N-Succinyl-L-glutamate 5-semialdehyde + L-Glutamate (R04217, EC 2.6.1.81). Catalysed by succinylornithine aminotransferase: CFSAN001992_05080.
4. N-Succinyl-L-glutamate 5-semialdehyde <=> N-Succinyl-L-glutamate. N-Succinyl-L-glutamate 5-semialdehyde + NAD+ + H2O <=> N-Succinyl-L-glutamate + NADH + H+ (R05049, EC 1.2.1.71). Catalysed by succinylglutamic semialdehyde dehydrogenase: astD (CFSAN001992_05070).
5. N-Succinyl-L-glutamate <=> L-Glutamate. N-Succinyl-L-glutamate + H2O <=> L-Glutamate + Succinate (R00411, EC 3.5.1.96). Catalysed by succinylglutamate desuccinylase: CFSAN001992_05060.

[Molybdenum cofactor biosynthesis, GTP => molybdenum cofactor (module M00880, complete in this genome)]
1. GTP <=> (8S)-3',8-Cyclo-7,8-dihydroguanosine 5'-triphosphate. GTP + S-Adenosyl-L-methionine + Reduced acceptor <=> (8S)-3',8-Cyclo-7,8-dihydroguanosine 5'-triphosphate + 5'-Deoxyadenosine + L-Methionine + Acceptor (R09394, EC 4.1.99.22). Catalysed by GTP 3',8-cyclase: moaA (CFSAN001992_07420).
2. (8S)-3',8-Cyclo-7,8-dihydroguanosine 5'-triphosphate <=> Precursor Z. (8S)-3',8-Cyclo-7,8-dihydroguanosine 5'-triphosphate + H2O <=> Precursor Z + Diphosphate (R11372, EC 4.6.1.17). Catalysed by cyclic pyranopterin monophosphate synthase: moaC (CFSAN001992_07410).
3. Precursor Z <=> Molybdopterin. Precursor Z + 2 Thiocarboxy-[sulfur-carrier protein] <=> Molybdopterin + 2 Sulfur-carrier protein (R09395, EC 2.8.1.12). Catalysed by molybdopterin synthase catalytic subunit: moaE (CFSAN001992_07400).
4. Molybdopterin <=> Adenylated molybdopterin. ATP + Molybdopterin <=> Diphosphate + Adenylated molybdopterin (R09726, EC 2.7.7.75). Catalysed by molybdopterin adenylyltransferase: mogA (CFSAN001992_11000).
5. Adenylated molybdopterin <=> Molybdoenzyme molybdenum cofactor. Adenylated molybdopterin + Molybdate <=> Molybdoenzyme molybdenum cofactor + AMP + H2O (R09735, EC 2.10.1.1). Catalysed by molybdopterin molybdotransferase: CFSAN001992_07210.

[Adenine ribonucleotide biosynthesis, IMP => ADP,ATP (module M00049, complete in this genome)]
1. IMP <=> N6-(1,2-Dicarboxyethyl)-AMP. GTP + IMP + L-Aspartate <=> GDP + Orthophosphate + N6-(1,2-Dicarboxyethyl)-AMP (R01135, EC 6.3.4.4). Catalysed by adenylosuccinate synthase: CFSAN001992_12045.
2. N6-(1,2-Dicarboxyethyl)-AMP <=> AMP. N6-(1,2-Dicarboxyethyl)-AMP <=> Fumarate + AMP (R01083, EC 4.3.2.2). Catalysed by adenylosuccinate lyase: CFSAN001992_05445.
3. AMP <=> ADP. ATP + AMP <=> 2 ADP (R00127, EC 2.7.4.3). Catalysed by adenylate kinase: adk (CFSAN001992_08760).
4. ADP <=> ATP. ATP + NDP <=> ADP + Nucleoside triphosphate (R00331, EC 2.7.4.6). Catalysed by nucleoside-diphosphate kinase: ndk.

[Polyamine biosynthesis, arginine => agmatine => putrescine => spermidine (module M00133, complete in this genome)]
1. L-Arginine <=> Agmatine. L-Arginine <=> Agmatine + CO2 (R00566, EC 4.1.1.19). Catalysed by arginine decarboxylase: CFSAN001992_12385; arginine decarboxylase: CFSAN001992_18140.
2. Agmatine <=> Putrescine. Agmatine + H2O <=> Putrescine + Urea (R01157, EC 3.5.3.11). Catalysed by agmatinase: CFSAN001992_18145.
3. New starting compound: S-Adenosyl-L-methionine <=> S-Adenosylmethioninamine. S-Adenosyl-L-methionine + H+ <=> S-Adenosylmethioninamine + CO2 (R00178, EC 4.1.1.50). Catalysed by S-adenosylmethionine decarboxylase: CFSAN001992_10170.
4. S-Adenosylmethioninamine + Putrescine <=> Spermidine. S-Adenosylmethioninamine + Putrescine <=> 5'-Methylthioadenosine + Spermidine (R01920, EC 2.5.1.16). Catalysed by spermidine synthase: CFSAN001992_10165.

[CMP-KDO biosynthesis, ribulose-5P => CMP-KDO (module M00063, complete in this genome)]
1. D-Ribulose 5-phosphate <=> D-Arabinose 5-phosphate. D-Arabinose 5-phosphate <=> D-Ribulose 5-phosphate (R01530, EC 5.3.1.13). Catalysed by arabinose-5-phosphate isomerase: CFSAN001992_16980.
2. D-Arabinose 5-phosphate <=> 3-Deoxy-D-manno-octulosonate 8-phosphate. 3-Deoxy-D-manno-octulosonate 8-phosphate + Orthophosphate <=> Phosphoenolpyruvate + D-Arabinose 5-phosphate + H2O (R03254, EC 2.5.1.55). Catalysed by 2-dehydro-3-deoxyphosphooctonate aldolase (KDO 8-P synthase): CFSAN001992_02615.
3. 3-Deoxy-D-manno-octulosonate 8-phosphate <=> 3-Deoxy-D-manno-octulosonate. 3-Deoxy-D-manno-octulosonate 8-phosphate + H2O <=> 3-Deoxy-D-manno-octulosonate + Orthophosphate (R03350, EC 3.1.3.45). Catalysed by 3-deoxy-D-manno-octulosonate 8-phosphate phosphatase (KDO 8-P phosphatase): CFSAN001992_16975.
4. 3-Deoxy-D-manno-octulosonate <=> CMP-3-deoxy-D-manno-octulosonate. CTP + 3-Deoxy-D-manno-octulosonate <=> Diphosphate + CMP-3-deoxy-D-manno-octulosonate (R03351, EC 2.7.7.38). Catalysed by 3-deoxy-manno-octulosonate cytidylyltransferase (CMP-KDO synthetase): CFSAN001992_06715.

[Histidine degradation, histidine => N-formiminoglutamate => glutamate (module M00045, complete in this genome)]
1. L-Histidine <=> Urocanate. L-Histidine <=> Urocanate + Ammonia (R01168, EC 4.3.1.3). Catalysed by histidine ammonia-lyase: CFSAN001992_07470.
2. Urocanate <=> 4-Imidazolone-5-propanoate. 4-Imidazolone-5-propanoate <=> Urocanate + H2O (R02914, EC 4.2.1.49). Catalysed by urocanate hydratase: CFSAN001992_07475.
3. 4-Imidazolone-5-propanoate <=> N-Formimino-L-glutamate. 4-Imidazolone-5-propanoate + H2O <=> N-Formimino-L-glutamate (R02288, EC 3.5.2.7). Catalysed by imidazolonepropionase: CFSAN001992_07490.
4. N-Formimino-L-glutamate <=> N-Formyl-L-glutamate. Reaction R02286. No gene is listed for this step.
5. N-Formyl-L-glutamate <=> L-Glutamate. Reaction R00525. No gene is listed for this step.
- Alternative to steps 4-5: N-Formimino-L-glutamate <=> L-Glutamate. N-Formimino-L-glutamate + H2O <=> L-Glutamate + Formamide (R02285, EC 3.5.3.8). Catalysed by formiminoglutamase: CFSAN001992_07485.

[Assimilatory sulfate reduction, sulfate => H2S (module M00176, complete in this genome)]
1. Sulfate <=> Adenylyl sulfate. ATP + Sulfate <=> Diphosphate + Adenylyl sulfate (R00529, EC 2.7.7.4). Catalysed by sulfate adenylyltransferase subunit 1: cysN (CFSAN001992_18870); sulfate adenylyltransferase subunit 2: CFSAN001992_18865.
2. Adenylyl sulfate <=> 3'-Phosphoadenylyl sulfate. ATP + Adenylyl sulfate <=> ADP + 3'-Phosphoadenylyl sulfate (R00509, EC 2.7.1.25). Catalysed by adenylylsulfate kinase: CFSAN001992_18875.
3. 3'-Phosphoadenylyl sulfate <=> Sulfite. Thioredoxin + 3'-Phosphoadenylyl sulfate <=> Thioredoxin disulfide + Sulfite + Adenosine 3',5'-bisphosphate (R02021, EC 1.8.4.8). Catalysed by phosphoadenosine phosphosulfate reductase: CFSAN001992_18845.
4. Sulfite <=> Hydrogen sulfide. Hydrogen sulfide + 3 NADP+ + 3 H2O <=> Sulfite + 3 NADPH + 3 H+ (R00858, EC 1.8.1.2). Catalysed by sulfite reductase (NADPH) flavoprotein alpha-component: cysJ (CFSAN001992_18835); sulfite reductase (NADPH) hemoprotein beta-component: CFSAN001992_18840.

[Glycine cleavage system (module M00621, complete in this genome)]
1. Glycine + Lipoylprotein <=> [Protein]-S8-aminomethyldihydrolipoyllysine + CO2 (R03425, EC 1.4.4.2). Catalysed by glycine cleavage system P protein (glycine dehydrogenase): CFSAN001992_18300.
2. [Protein]-S8-aminomethyldihydrolipoyllysine + Tetrahydrofolate <=> Dihydrolipoylprotein + 5,10-Methylenetetrahydrofolate + Ammonia (R04125, EC 2.1.2.10). Catalysed by glycine cleavage system T protein (aminomethyltransferase): gcvT (CFSAN001992_18290).
3. Dihydrolipoylprotein <=> Lipoylprotein. Dihydrolipoylprotein + NAD+ <=> Lipoylprotein + NADH + H+ (R03815, EC 1.8.1.4). Catalysed by dihydrolipoyl dehydrogenase: CFSAN001992_10220.
4. From the substrate of step 2: Glycine + Tetrahydrofolate <=> Ammonia + 5,10-Methylenetetrahydrofolate. Glycine + Tetrahydrofolate + NAD+ <=> 5,10-Methylenetetrahydrofolate + Ammonia + CO2 + NADH + H+ (R01221, EC 1.4.1.27). Catalysed by glycine cleavage system P protein (glycine dehydrogenase): CFSAN001992_18300; dihydrolipoyl dehydrogenase: CFSAN001992_10220; glycine cleavage system T protein (aminomethyltransferase): gcvT; glycine cleavage system H protein: CFSAN001992_18295.

[Galactose degradation, Leloir pathway, galactose => alpha-D-glucose-1P (module M00632, complete in this genome)]
1. D-Galactose <=> alpha-D-Galactose (R10619, EC 5.1.3.3). Catalysed by aldose 1-epimerase: galM (CFSAN001992_07580).
